Flagellar assembly - Streptomyces sp. CA-256286
KEGG pathway stcz02040
Organism: Streptomyces sp. CA-256286 (Prokaryotes > Bacteria > Actinomycetota > Streptomyces)
Projected from a reference pathway through KEGG orthologs, so not all of it need apply to this organism.
Only part of this genome's gene assignments is listed here.
Class: Cellular Processes > Cell motility

[Genes]
  JHY03_52990: RNA polymerase sigma factor WhiG [K02405]
